One subsystem of paralleltestYl (jdtibochab/sensitivityAnalysis), a genome-scale metabolic model of Yarrowia lipolytica CLIB122: 101 reactions and 25 genes.

- 3 Hexaprenyl 4 5 dihydroxybenzoate [cytosol] <=> 3 Hexaprenyl 4 5 dihydroxybenzoate [mitochondrion]. 3-hexaprenyl-4,5-dihydroxybenzoate transport, no gene assigned.
- ATP [mitochondrion] + ADP [cytosol] <=> ATP [cytosol] + ADP [mitochondrion]. ADP/ATP transporter, encoded by YALI0A10659g or YALI0D08228g or YALI0F19712g.
- O Acetylcarnitine [cytosol] + L-Carnitine [mitochondrion] => L-Carnitine [cytosol] + O Acetylcarnitine [mitochondrion]. carnithine-acetylcarnithine carrier, encoded by YALI0C02431g.
- Coenzyme A [cytosol] => Coenzyme A [mitochondrion]. coenzyme A transport, encoded by YALI0F15433g.
- H+ [cytosol] + CTP [cytosol] + CMP [mitochondrion] => H+ [mitochondrion] + CMP [cytosol] + CTP [mitochondrion]. CTP transport, encoded by YALI0F05500g.
- 2 H+ [cytosol] + CTP [cytosol] + CMP [mitochondrion] => 2 H+ [mitochondrion] + CMP [cytosol] + CTP [mitochondrion]. CTP/CMP antiport, encoded by YALI0F05500g.
- D-Lactate [cytosol] + H+ [cytosol] => D-Lactate [mitochondrion] + H+ [mitochondrion]. D-lactate transport, no gene assigned.
- D-Lactate [cytosol] + Pyruvate [mitochondrion] <=> Pyruvate [cytosol] + D-Lactate [mitochondrion]. D-lactate/pyruvate antiport, no gene assigned.
- Pyruvate [cytosol] + H+ [cytosol] => Pyruvate [mitochondrion] + H+ [mitochondrion]. pyruvate transport, no gene assigned.
- Flavin adenine dinucleotide reduced [mitochondrion] => Flavin adenine dinucleotide reduced [cytosol]. fadH2 transport, encoded by YALI0A16863g.
- H+ [cytosol] + GDP [mitochondrion] + GTP [cytosol] => H+ [mitochondrion] + GTP [mitochondrion] + GDP [cytosol]. GTP/GDP translocase, encoded by YALI0C14498g.
- Fe2+ [cytosol] => Fe2+ [mitochondrion]. iron (II) transport, no gene assigned.
- Isopentenyl diphosphate [cytosol] <=> Isopentenyl diphosphate [mitochondrion]. isopentenyl diphosphate transport, no gene assigned.
- H+ [cytosol] + L-Glutamate [cytosol] => H+ [mitochondrion] + L-Glutamate [mitochondrion]. L-glutamate transport, encoded by YALI0D26147g.
- L-Lactate [cytosol] <=> L-Lactate [mitochondrion]. L-lactate transport, encoded by YALI0C15488g or YALI0C21406g or YALI0D20108g or YALI0D24607g.
- Nicotinamide adenine dinucleotide [cytosol] => Nicotinamide adenine dinucleotide [mitochondrion]. NAD transport, encoded by YALI0E16478g or YALI0E16478g.
- Nicotinamide adenine dinucleotide [cytosol] + DAMP [mitochondrion] => Nicotinamide adenine dinucleotide [mitochondrion] + DAMP [cytosol]. NAD transport, encoded by YALI0E16478g.
- AMP [mitochondrion] + Nicotinamide adenine dinucleotide [cytosol] => Nicotinamide adenine dinucleotide [mitochondrion] + AMP [cytosol]. NAD transport, encoded by YALI0E16478g.
- Nicotinamide adenine dinucleotide [cytosol] + DGMP [mitochondrion] => Nicotinamide adenine dinucleotide [mitochondrion] + DGMP [cytosol]. NAD transport, encoded by YALI0E16478g.
- H+ [cytosol] + Ornithine [mitochondrion] => H+ [mitochondrion] + Ornithine [cytosol]. ornithine transport, encoded by YALI0D06798g.
- H+ [cytosol] + Oxaloacetate [cytosol] => H+ [mitochondrion] + Oxaloacetate [mitochondrion]. oxaloacetate transport, encoded by YALI0E04048g.
- All trans Pentaprenyl diphosphate [cytosol] <=> All trans Pentaprenyl diphosphate [mitochondrion]. pentaprenyl diphosphate transport, no gene assigned.
- H+ [cytosol] + Phosphate [cytosol] => H+ [mitochondrion] + Phosphate [mitochondrion]. phosphate transport, encoded by YALI0C05753g or YALI0F14223g.
- S-Adenosyl-L-methionine [cytosol] <=> S-Adenosyl-L-methionine [mitochondrion]. S-adenosyl-L-methionine transport, encoded by YALI0C19195g.
- Phosphate [mitochondrion] + Succinate [cytosol] => Phosphate [cytosol] + Succinate [mitochondrion]. succinate transport, encoded by YALI0B03344g.
- Fumarate [mitochondrion] + Succinate [cytosol] => Fumarate [cytosol] + Succinate [mitochondrion]. succinate-fumarate transport, encoded by YALI0E34672g.
- Thiamine diphosphate [cytosol] => Thiamine diphosphate [mitochondrion]. thiamine diphosphate transport, encoded by YALI0F20262g.
- H+ [cytosol] + UTP [cytosol] + FMN [mitochondrion] + UMP [mitochondrion] => H+ [mitochondrion] + UMP [cytosol] + FMN [cytosol] + UTP [mitochondrion]. UTP transport, encoded by YALI0F05500g.
- 2 H+ [cytosol] + UTP [cytosol] + UMP [mitochondrion] => 2 H+ [mitochondrion] + UMP [cytosol] + UTP [mitochondrion]. UTP/UMP antiport, encoded by YALI0F05500g.
- 2-Dehydro-3-deoxy-D-arabino-heptonate 7-phosphate [cytosol] <=> 2-Dehydro-3-deoxy-D-arabino-heptonate 7-phosphate [mitochondrion]. 2-dehydro-3-deoxy-D-arabino-heptonate7-phohsphate transport, no gene assigned.
- 2-Dehydropantoate [cytosol] <=> 2-Dehydropantoate [mitochondrion]. 2-dehydropantoate transport, no gene assigned.
- 3-Carboxy-3-hydroxy-4-methylpentanoate [cytosol] <=> 3-Carboxy-3-hydroxy-4-methylpentanoate [mitochondrion]. 2-isopropylmalate transport, no gene assigned.
- 2-Oxobutanoate [cytosol] <=> 2-Oxobutanoate [mitochondrion]. 2-oxobutanoate transporter, no gene assigned.
- 3-Carboxy-4-methyl-2-oxopentanoate [cytosol] <=> 3-Carboxy-4-methyl-2-oxopentanoate [mitochondrion]. 3-carboxy-4-methyl-2-oxopentanoate transport, no gene assigned.
- (S)-3-Methyl-2-oxopentanoate [cytosol] <=> (S)-3-Methyl-2-oxopentanoate [mitochondrion]. 3-methyl-2-oxopentanoate transport, no gene assigned.
- 3 Hexaprenyl 4 hydroxybenzoate [cytosol] <=> 3 Hexaprenyl 4 hydroxybenzoate [mitochondrion]. 3-octaprenyl-4-hydroxybenzoate transport, no gene assigned.
- 4-Aminobenzoate [cytosol] <=> 4-Aminobenzoate [mitochondrion]. 4-aminobenzoate transport, no gene assigned.
- 4-Aminobutanal [cytosol] <=> 4-Aminobutanal [mitochondrion]. 4-aminobutanal transport, no gene assigned.
- 4-Aminobutanoate [cytosol] <=> 4-Aminobutanoate [mitochondrion]. 4-aminobutyrate transport, no gene assigned.
- 4 Hydroxy 2 oxoglutarate [cytosol] <=> 4 Hydroxy 2 oxoglutarate [mitochondrion]. 4-hydroxy-2-oxoglutarate transport, no gene assigned.
- 4-Hydroxybenzoate [cytosol] <=> 4-Hydroxybenzoate [mitochondrion]. 4-hydroxybenzoate transport, no gene assigned.
- 5-Amino-4-oxopentanoate [cytosol] <=> 5-Amino-4-oxopentanoate [mitochondrion]. 5-aminolevulinate transport, no gene assigned.
- Acetaldehyde [mitochondrion] <=> Acetaldehyde [cytosol]. acetaldehyde transport, no gene assigned.
- Adenine [cytosol] <=> Adenine [mitochondrion]. adenine transport, no gene assigned.
- Adenosine 3',5'-bisphosphate [cytosol] <=> Adenosine 3',5'-bisphosphate [mitochondrion]. adenosine 3',5'-bisphosphate transport, no gene assigned.
- H+ [cytosol] + L-Arginine [cytosol] => H+ [mitochondrion] + L-Arginine [mitochondrion]. arginine transport, no gene assigned.
- L-Asparagine [cytosol] => L-Asparagine [mitochondrion]. asparagine transport, no gene assigned.
- CO2 [cytosol] <=> CO2 [mitochondrion]. CO2 transport, no gene assigned.
- D-Erythrose 4-phosphate [cytosol] <=> D-Erythrose 4-phosphate [mitochondrion]. D-erythrose 4-phosphate transport, no gene assigned.
- Dihydroneopterin [cytosol] <=> Dihydroneopterin [mitochondrion]. dhnpt transport, no gene assigned.
- 7,8-Dihydrofolate [cytosol] <=> 7,8-Dihydrofolate [mitochondrion]. dihydrofolate transport, no gene assigned.
- Dihydropteroate [cytosol] <=> Dihydropteroate [mitochondrion]. dihydropteroate transport, no gene assigned.
- Dihydroxyacetone phosphate [mitochondrion] <=> Dihydroxyacetone phosphate [cytosol]. dihydroxyacetone phosphate transport, no gene assigned.
- Ethanol [cytosol] <=> Ethanol [mitochondrion]. ethanol transport, mitochondrial, no gene assigned.
- Farnesyl diphosphate [cytosol] <=> Farnesyl diphosphate [mitochondrion]. farnesyl diphosphate transport, no gene assigned.
- Formate [mitochondrion] => Formate [cytosol]. formate transport, no gene assigned.
- Glycerol 3-phosphate [cytosol] <=> Glycerol 3-phosphate [mitochondrion]. glycerol-3-phosphate shuttle, no gene assigned.
- Glycine [cytosol] => Glycine [mitochondrion]. glycine transport, no gene assigned.
- Glycolaldehyde [cytosol] <=> Glycolaldehyde [mitochondrion]. glycoaldehyde transport, no gene assigned.
- Guanine [cytosol] <=> Guanine [mitochondrion]. guanine transport, no gene assigned.
- Guanosine [cytosol] => Guanosine [mitochondrion]. guanosine transport, no gene assigned.
- L-Histidine [cytosol] => L-Histidine [mitochondrion]. L-histidine transport, mitochondrial, no gene assigned.
- Hydroxymethylglutaryl CoA [cytosol] <=> Hydroxymethylglutaryl CoA [mitochondrion]. hydroxymethylglutaryl-CoA transport, no gene assigned.
- Indole 3 acetate [cytosol] <=> Indole 3 acetate [mitochondrion]. indole-3-acetate transport, no gene assigned.
- Isoamyl alcohol [cytosol] <=> Isoamyl alcohol [mitochondrion]. isoamyl alcohol transport, no gene assigned.
- L-Alanine [mitochondrion] => L-Alanine [cytosol]. L-alanine transport, no gene assigned.
- L-Carnitine [mitochondrion] => L-Carnitine [cytosol]. L-carnitine transport, no gene assigned.
- L erythro 4 Hydroxyglutamate [cytosol] <=> L erythro 4 Hydroxyglutamate [mitochondrion]. L-erythro-4-hydroxyglutamate transport, no gene assigned.
- L-Isoleucine [mitochondrion] => L-Isoleucine [cytosol]. L-isoleucine transport, no gene assigned.
- L-Proline [cytosol] <=> L-Proline [mitochondrion]. L-proline transport, no gene assigned.
- L-Lysine [cytosol] => L-Lysine [mitochondrion]. lysine transport, no gene assigned.
- L-Methionine [mitochondrion] => L-Methionine [cytosol]. methionine transport, no gene assigned.
- Ammonia [cytosol] <=> Ammonia [mitochondrion]. NH3 transport, no gene assigned.
- O Acetylcarnitine [cytosol] => O Acetylcarnitine [mitochondrion]. O-acetylcarnintine transport into mitochondria, no gene assigned.
- O2 [cytosol] <=> O2 [mitochondrion]. O2 transport, no gene assigned.
- Pantetheine 4'-phosphate [cytosol] <=> Pantetheine 4'-phosphate [mitochondrion]. panthetheine 4'-phosphate transport, no gene assigned.
- L-Phenylalanine [cytosol] => L-Phenylalanine [mitochondrion]. phenylalanine transport, no gene assigned.
- Protoporphyrinogen IX [cytosol] <=> Protoporphyrinogen IX [mitochondrion]. protoporphyrinogen IX transport, no gene assigned.
- 5-Phospho-alpha-D-ribose 1-diphosphate [cytosol] <=> 5-Phospho-alpha-D-ribose 1-diphosphate [mitochondrion]. PRPP transport, no gene assigned.
- Diphosphate [cytosol] <=> Diphosphate [mitochondrion]. pyrophosphate transport, no gene assigned.
- Quinolinate [cytosol] <=> Quinolinate [mitochondrion]. quinolinate transport, no gene assigned.
- Riboflavin [cytosol] => Riboflavin [mitochondrion]. riboflavin transport, no gene assigned.
- S-Adenosyl-L-homocysteine [cytosol] <=> S-Adenosyl-L-homocysteine [mitochondrion]. S-adenosyl-L-homocysteine transport, no gene assigned.
- L-Serine [cytosol] => L-Serine [mitochondrion]. serine transport, no gene assigned.
- L-Threonine [cytosol] => L-Threonine [mitochondrion]. threonine transport, no gene assigned.
- L-Tryptophan [cytosol] => L-Tryptophan [mitochondrion]. tryptophan transport, no gene assigned.
- L-Tyrosine [cytosol] => L-Tyrosine [mitochondrion]. tyrosine transport, no gene assigned.
- L-Valine [cytosol] <=> L-Valine [mitochondrion]. valine transport, no gene assigned.
- H2O [cytosol] <=> H2O [mitochondrion]. water diffusion, no gene assigned.
- H+ [cytosol] => H+ [mitochondrion]. proton leak, no gene assigned.
- Heme A [mitochondrion] <=> Heme A [cytosol]. heme a transport, no gene assigned.
- L-Leucine [mitochondrion] => L-Leucine [cytosol]. Leucine transport, no gene assigned.
- L-Malate [cytosol] + 2 Oxoadipate [mitochondrion] <=> 2 Oxoadipate [cytosol] + L-Malate [mitochondrion]. 2-oxoadipate and 2-oxoglutarate transport, encoded by YALI0D02629g.
- Citrate [cytosol] + L-Malate [mitochondrion] <=> Citrate [mitochondrion] + L-Malate [cytosol]. citrate transport, encoded by YALI0F26323g.
- 2-Oxoglutarate [cytosol] + Citrate [mitochondrion] <=> 2-Oxoglutarate [mitochondrion] + Citrate [cytosol]. AKG transporter, mitochonrial, encoded by YALI0B10736g.
- 2-Oxoglutarate [mitochondrion] + L-Malate [cytosol] => 2-Oxoglutarate [cytosol] + L-Malate [mitochondrion]. oxoglutarate/malate transporter, encoded by YALI0D02629g.
- Phosphoenolpyruvate [mitochondrion] + Citrate [cytosol] <=> Phosphoenolpyruvate [cytosol] + Citrate [mitochondrion]. citrate transport, encoded by YALI0F26323g.
- Isocitrate [mitochondrion] + Citrate [cytosol] <=> Citrate [mitochondrion] + Isocitrate [cytosol]. citrate transport, encoded by YALI0F26323g.
- Phosphate [mitochondrion] + L-Malate [cytosol] => Phosphate [cytosol] + L-Malate [mitochondrion]. malate transport, encoded by YALI0B03344g.
- H+ [cytosol] + L-Aspartate [cytosol] <=> H+ [mitochondrion] + L-Aspartate [mitochondrion]. aspartate transport, encoded by YALI0D26147g.
- L-Glutamate [cytosol] + L-Aspartate [mitochondrion] => L-Glutamate [mitochondrion] + L-Aspartate [cytosol]. aspartate-glutamate transporter, encoded by YALI0D26147g.

Subsystem: Transport, mitochondrion